Proteasome - Mycolicibacterium neoaurum VKM Ac-1815D
KEGG pathway mne03050
Organism: Mycolicibacterium neoaurum VKM Ac-1815D (Prokaryotes > Bacteria > Actinomycetota > Mycolicibacterium)
Derived from the reference map by orthology, which does not show that the pathway is active here.
Class: Genetic Information Processing > Folding, sorting and degradation

The proteasome is a protein-destroying apparatus involved in many essential cellular functions, such as regulation of cell cycle, cell differentiation, signal transduction pathways, antigen processing for appropriate immune responses, stress signaling, inflammatory responses, and apoptosis. It is capable of degrading a variety of cellular proteins in a rapid and timely fashion and most substrate proteins are modified by ubiquitin before their degradation by the proteasome. The proteasome is a large protein complex consisting of a proteolytic core called the 20S particle and ancillary factors that regulate its activity in various ways. The most common form is the 26S proteasome containing one 20S core particle and two 19S regulatory particles that enable the proteasome to degrade ubiquitinated proteins by an ATP-dependent mechanism. Another form is the immunoproteasome containing two 11S regulatory particles, PA28 alpha and PA28 beta, which are induced by interferon gamma under the conditions of intensified immune response. Other regulatory particles include PA28 gamma and PA200. Although PA28 gamma also belongs to a family of activators of the 20S proteasome, it is localized within the nucleus and forms a homoheptamer. PA28 gamma has been implicated in the regulation of cell cycle progression and apoptosis. PA200 has been identified as a large nuclear protein that stimulates proteasomal hydrolysis of peptides.

Genes:
* D174_14230: ATPase AAA [K13527]
* D174_14310: proteasome subunit alpha [K03432; EC 3.4.25.1]
* D174_14305: proteasome subunit beta [K03433; EC 3.4.25.1]
